One subsystem of Path2Models BMID000000140481, a genome-scale metabolic model of Xanthobacter autotrophicus (strain ATCC BAA-1158 / Py2): 3 reactions and 6 genes.
The model assigns no subsystems; reactions are grouped by the KEGG pathway of their KEGG reaction, so a group may be only a fragment of its pathway. Arrows are two-way because the pipeline did not curate directions.

1. Aldehyde:NAD+ oxidoreductase, EC 1.2.1.3
   H2O + perillyl aldehyde + NAD(+) <=> 2 H(+) + NADH(2-) + perillate  (intracellular)
   Genes: Xaut_0366 or Xaut_1357 or Xaut_3504

2. trans-2-Methyl-5-isopropylhexa-2,5-dienoyl-CoA hydro-lyase, EC 4.2.1.17
   3-Hydroxy-2,6-dimethyl-5-methylene-heptanoyl-CoA <=> trans-2-Methyl-5-isopropylhexa-2,5-dienoyl-CoA + H2O  (intracellular)
   Genes: Xaut_1700 or Xaut_3308 or Xaut_4296

3. cis-2-Methyl-5-isopropylhexa-2,5-dienoyl-CoA hydro-lyase, EC 4.2.1.17
   3-Hydroxy-2,6-dimethyl-5-methylene-heptanoyl-CoA <=> cis-2-Methyl-5-isopropylhexa-2,5-dienoyl-CoA + H2O  (intracellular)
   Genes: Xaut_1700 or Xaut_3308 or Xaut_4296

Subsystem: Limonene and pinene degradation